One subsystem of AGORA2 Salmonella enterica subsp enterica serovar Gallinarum str 287 91, a genome-scale metabolic model of Salmonella enterica subsp enterica serovar Gallinarum str 287 91, version 2.01: 30 reactions and 31 genes.

- D-Arabinose 5-phosphate + H2O + Phosphoenolpyruvate <-> 3-Deoxy-D-manno-octulosonate 8-phosphate + phosphate in the cytosol. 3-deoxy-D-manno-octulosonic-acid 8-phosphate synthease, reversible (EC 2.5.1.55), encoded by SG_RS06825.
- H2O + 3-Deoxy-D-manno-octulosonate 8-phosphate -> 3-Deoxy-D-manno-2-octulosonate + phosphate in the cytosol. 3-deoxy-manno-octulosonate-8-phosphatase (EC 3.1.3.45), encoded by WP_000030032.1 or SG_RS16145.
- CTP + 3-Deoxy-D-manno-2-octulosonate -> CMP-3-deoxy-D-manno-octulosonate + Diphosphate in the cytosol. 3-deoxy-manno-octulosonate cytidylyltransferase (EC 2.7.7.38), encoded by (WP_000011576.1 or SG_RS04710) or (WP_000922422.1 or SG_RS01135).
- CMP-3-deoxy-D-manno-octulosonate + KDO-lipid IV(A) <-> CMP + H+ + KDO(2)-lipid IV(A) in the cytosol. 3-deoxy-D-manno-octulosonic acid transferase (EC 2.4.99.13), no gene assigned.
- Dodecanoyl-ACP (n-C12:0ACP) + KDO(2)-lipid IV(A) -> acyl carrier protein + KDO(2)-lipid IV(A) with laurate in the cytosol. Endotoxin Synthesis (lauroyl transferase) (EC 2.3.1.-), encoded by WP_000163977.1 or SG_RS05900 or SG_RS09955 or SG_RS12245.
- KDO(2)-lipid IV(A) with laurate + Myristoyl-ACP (n-C14:0ACP) -> acyl carrier protein + KDO(2)-lipid (A) in the cytosol. Endotoxin Synthesis (myristoyl transferase) (EC 2.3.1.-), encoded by WP_000448399.1.
- ADP-L-glycero-D-manno-heptose + KDO(2)-lipid (A) -> ADP + H+ + heptosyl-kdo2-lipidA in the cytosol. heptosyltransferase I (LPS core synthesis) (EC 2.4.1.-), encoded by SG_RS18835.
- ADP-L-glycero-D-manno-heptose + heptosyl-kdo2-lipidA -> ADP + H+ + heptosyl-heptosyl-kdo2-lipidA in the cytosol. heptosyltransferase II (LPS core synthesis) (EC 2.4.1.-), encoded by SG_RS18840.
- ATP + heptosyl-heptosyl-kdo2-lipidA -> ADP + H+ + phospho-heptosyl-heptosyl-kdo2-lipidA in the cytosol. LPS heptose kinase I (LPS core synthesis) (EC 2.7.1.166), encoded by SG_RS18790.
- ADP-L-glycero-D-manno-heptose + phospho-heptosyl-heptosyl-kdo2-lipidA -> ADP + H+ + heptosyl-phospho-heptosyl-heptosyl-kdo2-lipidA in the cytosol. heptosyltransferase III (LPS core synthesis) (EC 2.4.1.-), encoded by SG_RS18780.
- ATP + heptosyl-phospho-heptosyl-heptosyl-kdo2-lipidA -> ADP + H+ + phospho-heptosyl-phospho-heptosyl-heptosyl-kdo2-lipidA in the cytosol. LPS heptose kinase II (LPS core synthesis) (EC 2.7.1.167), encoded by SG_RS18815.
- CMP-3-deoxy-D-manno-octulosonate + phospho-heptosyl-phospho-heptosyl-heptosyl-kdo2-lipidA -> CMP + H+ + kdo-phospho-heptosyl-phospho-heptosyl-heptosyl-kdo2-lipidA in the cytosol. 3-deoxy-D-manno-octulosonic acid transferase III (LPS core biosynthesis) (EC 2.4.99.12), no gene assigned.
- dTDP-L-rhamnose + kdo-phospho-heptosyl-phospho-heptosyl-heptosyl-kdo2-lipidA -> dTDP + H+ + inner core oligosaccharide lipid A (E coli) in the cytosol. rhamnosyltransferase I (LPS core biosynthesis) (EC 2.4.1.-), no gene assigned.
- inner core oligosaccharide lipid A (E coli) + UDPglucose -> glucosyl-inner core oligosaccharide lipid A + H+ + UDP in the cytosol. glucosyltransferase I (LPS core synthesis) (EC 2.4.1.-), encoded by SG_RS18785.
- glucosyl-inner core oligosaccharide lipid A + UDPglucose -> galactosyl-glucosyl-inner core oligosaccharide lipid A + H+ + UDP in the cytosol. galactosyltransferase I (LPS core synthesis) (EC 2.4.1.-), encoded by SG_RS18800.
- galactosyl-glucosyl-inner core oligosaccharide lipid A + UDPglucose -> glucosyl-galactosyl-glucosyl-inner core oligosaccharide lipid A + H+ + UDP in the cytosol. glucosyltransferase II (LPS core synthesis) (EC 2.4.1.-), no gene assigned.
- glucosyl-galactosyl-glucosyl-inner core oligosaccharide lipid A + UDPglucose -> glucosyl-glucosyl-galactosyl-glucosyl-inner core oligosaccharide lipid A + H+ + UDP in the cytosol. glucosyltransferase III (LPS core synthesis) (EC 2.4.1.-), no gene assigned.
- ADP-L-glycero-D-manno-heptose + glucosyl-glucosyl-galactosyl-glucosyl-inner core oligosaccharide lipid A -> ADP + core oligosaccharide lipid A + H+ in the cytosol. heptosyltransferase IV (LPS core synthesis) (EC 2.4.1.56), encoded by SG_RS18825.
- CMP-3-deoxy-D-manno-octulosonate + 2,3,23-Tetrakis(beta-hydroxymyristoyl)-D-glucosaminyl-1,6-beta-D-glucosamine 1,4-bisphosphate -> CMP + H+ + KDO-lipid IV(A) in the cytosol. 3-deoxy-D-manno-octulosonic acid transferase (EC 2.4.99.12), no gene assigned.
- Sedoheptulose 7-phosphate <-> D-Glycero-D-manno-heptose 7-phosphate in the cytosol. sedoheptulose 7-phosphate isomerase (reversible) (EC 5.3.1.-), no gene assigned.
- ATP + D-Glycero-D-manno-heptose 7-phosphate -> ADP + D-Glycero-D-manno-heptose 1,7-bisphosphate + H+ in the cytosol. D-glycero-D-manno-heptose 7-phosphate kinase (EC 2.7.1.167, 2.7.7.70), no gene assigned.
- D-Glycero-D-manno-heptose 1,7-bisphosphate + H2O -> D-Glycero-D-manno-heptose 1-phosphate + phosphate in the cytosol. D-glycero-D-manno-heptose 1,7-bisphosphate phosphatase (EC 3.1.3.82, 3.1.3.83), encoded by SG_RS01265.
- ATP + D-Glycero-D-manno-heptose 1-phosphate + H+ -> ADP-D-glycero-D-manno-heptose + Diphosphate in the cytosol. D-glycero-D-manno-hepose 1-phosphate adenyltransferase (EC 2.7.1.167, 2.7.7.70), no gene assigned.
- ADP-D-glycero-D-manno-heptose -> ADP-L-glycero-D-manno-heptose in the cytosol. ADP-D-glycero-D-manno-heptose epimerase (EC 5.1.3.20), encoded by SG_RS18845.
- dTDP-4-dehydro-6-deoxy-L-mannose(2-) + H+ + NADPH <-> dTDP-L-rhamnose + NADP+ in the cytosol. dTDP-4-dehydrorhamnose reductase, reversible (EC 1.1.1.133), encoded by SG_RS10740 or SG_RS10740.
- H2O + UDP-3-O-(3-hydroxytetradecanoyl)-N-acetylglucosamine -> Acetate + UDP-3-O-(3-hydroxytetradecanoyl)-D-glucosamine in the cytosol. UDP-3-O-acetylglucosamine deacetylase (EC 3.5.1.108), encoded by SG_RS00680 or WP_000595487.1.
- (R)-3-Hydroxytetradecanoyl-[acyl-carrier protein] + UDP-3-O-(3-hydroxytetradecanoyl)-D-glucosamine -> acyl carrier protein + H+ + UDP-2,3-bis(3-hydroxytetradecanoyl)glucosamine in the cytosol. UDP-3-O-(3-hydroxymyristoyl)glucosamine acyltransferase (EC 2.3.1.191), encoded by SG_RS01155.
- 2,3-Bis(3-hydroxytetradecanoyl)-beta-D-glucosaminyl 1-phosphate + UDP-2,3-bis(3-hydroxytetradecanoyl)glucosamine -> H+ + Lipid A Disaccharide + UDP in the cytosol. Lipid A disaccaride synthase (EC 2.4.1.182), encoded by WP_000741216.1 or SG_RS01170.
- ATP + Lipid A Disaccharide -> ADP + H+ + 2,3,23-Tetrakis(beta-hydroxymyristoyl)-D-glucosaminyl-1,6-beta-D-glucosamine 1,4-bisphosphate in the cytosol. Tetraacyldisaccharide 4kinase (EC 2.7.1.130), encoded by SG_RS04695 or WP_000561676.1.
- H2O + UDP-2,3-bis(3-hydroxytetradecanoyl)glucosamine -> 2 H+ + 2,3-Bis(3-hydroxytetradecanoyl)-beta-D-glucosaminyl 1-phosphate + UMP in the cytosol. UDP-sugar hydrolase (EC 3.6.1.45), encoded by SG_RS02730.

Genes: SG_RS18845, WP_000163977.1, SG_RS05900, SG_RS09955, SG_RS12245, WP_000448399.1, SG_RS18800, SG_RS18785, SG_RS01265, SG_RS18790, SG_RS18815, SG_RS18835, SG_RS18840, SG_RS18780, SG_RS18825, WP_000011576.1, SG_RS04710, WP_000922422.1, SG_RS01135, WP_000030032.1, SG_RS16145, SG_RS06825, WP_000741216.1, SG_RS01170, SG_RS10740, SG_RS04695, WP_000561676.1, SG_RS01155, SG_RS00680, WP_000595487.1, SG_RS02730

Subsystem: Lipopolysaccharide biosynthesis